GCF_001421905 (apachecolab/GEM-Generation-Pipeline), a genome-scale metabolic model of an organism or community that the file does not name: subsystems with one or two reactions
The model file names no subsystems; reactions are grouped by the subsystem or pathway that their identifiers have in BiGG, VMH, KEGG or MetaCyc, so a group may be only a fragment of its pathway.

1 2 Propanediol Catabolism
- (R)-Propane-1,2-diol => H2O + Propanal in the cytosol. R Propane 1 2 diol dehydratase, no gene assigned.

Alternate Carbon
- H+ + L-Lactaldehyde + NADPH <=> 1,3-Propanediol + NADP+ in the cytosol. 1,3-propanediol dehydrogenase, encoded by WP_056147062.1.
- D-Mannose <=> D-Glucose in the cytosol. Manose epimerase, encoded by WP_056143631.1.

Ubiquinone and other terpenoid-quinone biosynthesis
- 2-Oxoglutarate + H+ + Isochorismate <=> 2-Succinyl-6-hydroxy-2,4-cyclohexadiene-1-carboxylate + CO2 + Pyruvate in the cytosol. 2 succinyl 6 hydroxy 2 4 cyclohexadiene 1 carboxylate synthase (EC 2.2.1.9, 2.5.1.64, 4.1.1.71, 4.1.3.-, 4.2.99.20), no gene assigned.

Benzoate degradation
- CoA + 3-Oxoadipyl-CoA => Acetyl-CoA + Succinyl-CoA in the cytosol. 3-oxoadipyl-CoA thiolase (EC 2.3.1.16, 2.3.1.174), encoded by WP_056137853.1 or WP_056142479.1 or WP_056143332.1 or WP_056144740.1.
- 4-Carboxymuconolactone + H+ => 5-Oxo-4,5-dihydrofuran-2-acetate + CO2 in the cytosol. 4 carboxymuconolactone decarboxylase (EC 4.1.1.44), encoded by WP_056146938.1 or WP_229205164.1.

Urea cycle and metabolism of amino groups
- 4-Aminobutanal + H2O + NADP+ <=> 4-Aminobutanoate + 2 H+ + NADPH in the cytosol. 4-Aminobutyraldehyde:NAD+ oxidoreductase (EC 1.2.1.3), encoded by WP_056142197.1.

Cofactor and Prosthetic Group Biosynthesis, Thiamine Metabolism
- 4-Hydroxy-benzyl alcohol + NAD+ <=> 4-Hydroxybenzaldehyde + H+ + NADH in the cytosol. 4 hydroxy benzyl alcohol dehydrogenase, no gene assigned.

PHB byosynthesis
- Acetoacetyl-CoA + H+ + NADPH <=> (R)-3-Hydroxybutyryl-CoA + NADP+ in the cytosol. Acetoacetyl CoA reductase (EC 1.1.1.36), encoded by WP_056144525.1.

Glycolysis/Gluconeogensis/Butanoate metabolism
- H+ + Pyruvate + Thiamine diphosphate => 2-(alpha-Hydroxyethyl)thiamine diphosphate + CO2 in the cytosol. Acetolactate synthase (step 1), no gene assigned.

Amino acid metabolism: Valine, Leucine and Isoleucine biosynthesis
- 2-(alpha-Hydroxyethyl)thiamine diphosphate + Pyruvate => (S)-2-Acetolactate + Thiamine diphosphate in the cytosol. Acetolactate synthase (step 2), encoded by WP_026637011.1 or WP_056140990.1 or WP_056143586.1.

Riboflavin metabolism
- FMN C17H19N4O9P + H2O => Phosphate + Riboflavin C17H20N4O6 in the cytosol. Acid phosphatase (FMN) (EC 3.1.3.102, 3.1.3.2), encoded by WP_056138186.1.
- GTP + 3 H2O => 2 5 Diamino 6 hydroxy 4 5 phosphoribosylamino pyrimidine + Formate + 2 H+ + Diphosphate in the cytosol. GTP cyclohydrolase II, encoded by WP_056139534.1.

Alternate Carbon, Butanediol Metabolism
- R Acetoin + CoA + NAD+ => Acetaldehyde + Acetyl-CoA + H+ + NADH in the cytosol. Acetoin dehydrogenase, encoded by WP_056145584.1.

Vitamins and Cofactor Biosynthesis
- Adenosyl-cobyric acid + 1-Aminopropan-2-ol + ATP => Adenosyl cobinamide + ADP + H+ + Phosphate in the cytosol. Adenosylcobinamide-phosphate synthase (EC 6.3.1.10), encoded by WP_056142072.1 and WP_056142074.1.

Purine synthesis
- Adenosine + GTP => AMP + GDP + H+ in the cytosol. Adenosine kinase, encoded by WP_056137760.1.
- Adenosine + DGTP => AMP + DGDP + H+ in the cytosol. Adenosine kinase, encoded by WP_056137760.1.

Vitamins & Cofactor Biosynthesis
- Adenosyl cobinamide + H2O <=> Adenosyl-cobyric acid + 1-Aminopropan-2-ol in the cytosol. MNXR85327 (EC 3.5.1.90), no gene assigned.

Selenoamino acid metabolism
- ATP + H+ + Selenate => Adenylylselenate + Diphosphate in the cytosol. Selenate adenylyltransferase (EC 2.7.7.4), encoded by WP_056139168.1 or WP_082488579.1.
- Adenylylselenate + ATP => 3'-Phosphoadenylylselenate + ADP + H+ in the cytosol. Adenylyl-selenate kinase (EC 2.7.1.25), encoded by WP_056139168.1 or WP_082488579.1.

Transport of unknown mechanism
- Acetamide [extracellular space] => Acetamide [cytosol]. Acetamide transport, extracellular, no gene assigned.
- Biotin [cytosol] <=> Biotin [extracellular space]. Release of biotin across the basolatral membrane, no gene assigned.

Coenzymes and prosthetic groups
- 5-amino-1-(5-phospho-D-ribosyl)imidazole + H2O => 4-Amino-5-hydroxymethyl-2-methylpyrimidine + Glycolaldehyde + 0.5 O2 + Phosphate in the cytosol. 4 amino 5 hydroxymethyl 2 methylpyrimidine synthetase, encoded by WP_056146729.1.

IMP Biosynthesis
- 5-amino-1-(5-phospho-D-ribosyl)imidazole + CO2 <=> 5-amino-1-(5-phospho-D-ribosyl)imidazole-4-carboxylate + H+ in the cytosol. Phosphoribosylaminoimidazole carboxylase (EC 4.1.1.21), encoded by WP_056137987.1.

TCA cycle
- Dihydrolipoamide + NAD+ => H+ + Lipoamide + NADH in the cytosol. Pyruvate dehydrogenase (dihydrolipoamide dehydrogenase) reversible (EC 1.8.1.4), encoded by WP_056142986.1 or WP_056143382.1.
- 2-Oxoglutarate + H+ + Lipoamide <=> CO2 + S Succinyldihydrolipoamide in the cytosol. Oxoglutarate dehydrogenase (lipoamide) (EC 1.2.4.2), encoded by WP_056143373.1.

Glycerolipid metabolism
- D-Glyceraldehyde + H+ + NADPH <=> Glycerol + NADP+ in the cytosol. Alcohol dehydrogenase  glycerol  NADP (EC 1.1.1.2, 1.1.1.21, 1.1.1.372, 1.1.1.72), encoded by WP_056147285.1.
- D-Glyceraldehyde + H2O + NAD+ => (R)-Glycerate + 2 H+ + NADH in the cytosol. D-Glyceraldehyde dehydrogenase (EC 1.2.1.3), encoded by WP_056137571.1 or WP_056142197.1.

Carbohydrate Metabolism
- N-Acetyl-D-mannosamine + ATP => N-Acetyl-D-mannosamine 6-phosphate + ADP + H+ in the cytosol. N-acetyl-D-mannosamine kinase, encoded by WP_040378044.1.
- Alpha D-glucose <=> D-Glucose in the cytosol. Aldose 1-epimerase (EC 5.1.3.3), encoded by WP_056144512.1.

Ubiquinone Biosynthesis
- 2-Demethylmenaquinone 8 + S-Adenosyl-L-methionine + H+ => S-Adenosyl-L-homocysteine + Menaquinol 8 in the cytosol. S-adenosylmethione:2-demthylmenaquinone methyltransferase (menaquinone 8), encoded by WP_056146900.1.

beta-Alanine metabolism
- Beta-Alanine + Pyruvate <=> L-Alanine + Malonate semialdehyde in the cytosol. B alanine pyruvate aminotransferase (EC 2.6.1.18), encoded by WP_056137563.1.

Cofactor and Prosthetic Group Biosynthesis, Pantothenate and CoA Biosynthesis
- ATP + H+ + Pantetheine 4'-phosphate => Dephospho-CoA + Diphosphate in the cytosol. ATP:pantetheine-4'-phosphate adenylyltransferase (EC 2.7.7.3), encoded by WP_019924066.1.

Pentose and glucuronate interconversions
- L-Arabinose + H+ + NADPH => L Arabinitol + NADP+ in the cytosol. Arabinose reductase (EC 1.1.1.2, 1.1.1.21), encoded by WP_056147285.1.

Alternate Carbon and Nitrogen source, Ectoine Metabolism
- L-2,4-Diaminobutanoate + 2-Oxoglutarate + H+ <=> L-Aspartate 4-semialdehyde + L-Glutamate in the cytosol. DABA aminotransferase, encoded by WP_056137882.1.
- L-Aspartate 4-semialdehyde + H2O + NADP+ => L-Aspartate + 2 H+ + NADPH in the cytosol. L aspartate semialdehyde dehydrogenase  NADP, encoded by WP_056146242.1.

ROS Detoxification
- 2 Hydrogen peroxide => 2 H2O + O2 in the cytosol. Catalase (EC 1.11.1.21, 1.11.1.6), encoded by WP_056139563.1 or WP_056141154.1 or WP_056147566.1 or WP_229205157.1.
- 2 H+ + 2 Superoxide anion => Hydrogen peroxide + O2 in the cytosol. Superoxide dismutase (EC 1.15.1.1), encoded by WP_040377593.1 or WP_056138992.1 or WP_056146464.1.

Cellulose Metabolism
- Cellobiose + Phosphate <=> D-Glucose 1-phosphate + D-Glucose in the cytosol. Cellobiose phosphorylase (EC 2.4.1.20), encoded by WP_056139841.1.

Sulfite metabolism
- Hydrogen cyanide + Thiosulfate => H+ + Sulfite + Thiocyanate in the cytosol. Cyanide sulfurtransferase (EC 2.8.1.1), encoded by WP_056137502.1 or WP_056141613.1.
- Mercaptopyruvate + Sulfite => Pyruvate + Thiosulfate in the cytosol. 3-Mercaptopyruvate:Cyanide Sulfurtransferase, no gene assigned.

Phenylacetyl-CoA pathway
- 1,2-Dihydroxy-1,2-dihydrophenylacetyl-CoA + CoA + 2 H2O => (3S)-3-Hydroxyadipyl-CoA + Acetyl-CoA + Hydrogen + H+ in the cytosol. 1,2-Dihydroxy-1,2-dihydrophenylacetyl-CoA Hydratase/Isomerase/Ketothiolase complex, encoded by WP_056137862.1 and WP_056144740.1.
- (3S)-3-Hydroxyadipyl-CoA => Hydrogen + 3-Oxoadipyl-CoA in the cytosol. 3-hydroxyadipyl-CoA dehydrogenase, encoded by WP_056148588.1.

NAD Metabolism
- Deamino-NAD+ + H2O => AMP + 2 H+ + Nicotinate D-ribonucleotide in the cytosol. Deamino-NAD+ nucleotidohydrolase (EC 3.6.1.22, 3.6.1.9), encoded by WP_082488650.1 or WP_082488914.1.
- ATP + Deamino-NAD+ + L-Glutamine + H2O => AMP + L-Glutamate + H+ + NAD+ + Diphosphate in the cytosol. Nicotinate-mononucleotide adenylyltransferase (EC 6.3.5.1), encoded by WP_056138210.1 or WP_056138734.1 or WP_056145820.1.

Methane metabolism
- Formate + NAD+ => CO2 + NADH in the cytosol. Formate dehydrogenase (EC 1.2.1.2), encoded by WP_056138333.1 or WP_056138663.1 or WP_056146285.1 or (WP_019920354.1 and WP_056143617.1 and WP_056143620.1 and WP_082488809.1).

Photosynthesis
- 2 Reduced ferredoxin + H+ + NADP+ <=> 2 Oxidized ferredoxin + NADPH in the cytosol. Ferredoxin---NADP+ reductase (EC 1.18.1.2), encoded by WP_056142392.1.

Vitamin B12 and protoheme metabolism
- Adenosyl cobinamide + GTP <=> Adenosyl cobinamide phosphate + GDP + H+ in the cytosol. GDOCBIK, encoded by WP_019924913.1.

Putative Transporters
- D-Glucarate [extracellular space] + H+ [extracellular space] => D-Glucarate [cytosol] + H+ [cytosol]. D-glucarate transport via proton symport, reversible, encoded by WP_056148448.1.
- 4-Aminobutanoate [cytosol] + L-Glutamate [extracellular space] <=> 4-Aminobutanoate [extracellular space] + L-Glutamate [cytosol]. 4-aminobutyrate/glutamate antiport, no gene assigned.

Glucan Metabolism
- Beta-1,3/1,4-glucan (Barley, n=4, Glc beta1->3,4 Glc) + 3 H2O => 4 D-Glucose in the cytosol. Glucan hydrolysis by beta-1,4- and beta-1,3 glucosidase, encoded by WP_156368714.1 or WP_229205071.1.
- Beta-1,3/1,4-glucan (Barley, n=6, Glc beta1->3,4 Glc) + 5 H2O => 6 D-Glucose in the cytosol. Glucan hydrolysis by beta-1,4- and beta-1,3 glucosidase, encoded by WP_156368714.1 or WP_229205071.1.

Calvin cycle/Pentose phosphate pathway
- (R)-S-Lactoylglutathione <=> Reduced glutathione + Methylglyoxal in the cytosol. Glyoxalase I; Ni-dependent (EC 4.4.1.5), encoded by WP_026637618.1.

Glutathione metabolism
- 2 Reduced glutathione + Hydrogen peroxide => Oxidized glutathione + 2 H2O in the cytosol. Glutathione peridoxase (EC 1.11.1.9), encoded by WP_056141576.1 or WP_056142595.1 or WP_056143749.1 or WP_056143842.1.
- 5-Oxoproline + ATP + 2 H2O => ADP + L-Glutamate + H+ + Phosphate in the cytosol. 5-Oxoproline amidohydrolase (ATP-hydrolysing) (ir) (EC 3.5.2.9), encoded by WP_056145871.1.

Cholesterol metabolism
- Acetoacetyl-CoA + Acetyl-CoA + H2O => CoA + H+ + Hydroxymethylglutaryl CoA in the cytosol. Hydroxymethylglutaryl CoA synthase (EC 2.3.3.10), encoded by WP_056148590.1.

Aromatic Compounds Degradation, Toluene Pathway
- 4-Hydroxy-2-oxohexanoic acid => Propanal + Pyruvate in the cytosol. 4-hydroxy-2-oxopentanoate aldolase(p-xylene) (EC 4.1.2.n4, 4.1.3.39, 4.1.3.43), no gene assigned.

Fatty acid elongation
- Acetyl-CoA + 20 H+ + 7 Malonyl CoA + 14 NADPH => 7 CO2 + 8 CoA + 6 H2O + Hexadecanoate (n-C16:0) + 14 NADP+ in the cytosol. B-ketoacyl synthetase (palmitate, n-C16:0) (EC 2.3.1.41, 2.3.1.85), encoded by (WP_056139243.1 and WP_056139245.1 and WP_056148586.1) or (WP_056139243.1 and WP_056139245.1 and WP_056145556.1 and WP_056148586.1).

L-alpha-aminoadipic acid (L-AAA) biosynthesis
- 2-Oxoglutarate + L-Lysine <=> L 2 Aminoadipate 6 semialdehyde + L-Glutamate in the cytosol. R00457, no gene assigned.

Laminarine Metabolism
- H2O + Laminaribiose => 2 D-Glucose in the cytosol. Laminaribiase, encoded by WP_156368714.1 or WP_229205071.1.

Membrane Metabolism
- ATP + (R)-3-Hydroxybutanoate + 2 L-Lysine + 2 NADP+ + 3.5 O2 + Octanoyl-CoA (n-C8:0CoA) + Salicylate + L-Serine => ADP + Carboxymycobactin T (R=8 carbon, final carbon is carboxyl group) + CO2 + CoA + 5 H2O + 2 H+ + 2 NADPH + Phosphate in the cytosol. MCBTS3, encoded by WP_056140225.1 and WP_056146597.1.

Cofactor and Prosthetic Group Biosynthesis, Terpenoid backbone biosynthesis
- 2-C-methyl-D-erythritol 4-phosphate + CTP + H+ => 4-(cytidine 5'-diphospho)-2-C-methyl-D-erythritol + Diphosphate in the cytosol. 2-C-methyl-D-erythritol 4-phosphate cytidylyltransferase, encoded by WP_056143702.1.

Cysteine and methionine metabolism
- L-Methionine <=> D-Methionine in the cytosol. METRR, encoded by WP_056143944.1.

Inositol Metabolism
- CoA + Malonate semialdehyde + NAD+ => Acetyl-CoA + CO2 + NADH in the cytosol. Methylmalonate-semialdehyde dehydrogenase (malonic semialdehyde) (EC 1.2.1.18, 1.2.1.27), encoded by WP_056137562.1.

Propanoate metabolism
- CoA + (S)-Methylmalonate semialdehyde + NAD+ => CO2 + NADH + Propanoyl-CoA in the cytosol. (S)-Methylmalonate semialdehyde:NAD+ oxidoreductase (CoA-propanoylating) (EC 1.2.1.27), encoded by WP_056137562.1.
- FAD + Propanoyl-CoA <=> FADH2 + Propenoyl-CoA in the cytosol. PPNDH2, encoded by WP_056137562.1.

Oxidoreduction of electron transfer metabolites
- 4.5 H+ [cytosol] + NADH [cytosol] + Ubiquinone-8 [cytosol] => 3.5 H+ [extracellular space] + NAD+ [cytosol] + Ubiquinol-8 [cytosol]. NADH dehydrogenase (ubiquinone-8 & 3.5 protons) (EC 1.6.5.3), encoded by WP_019924487.1.
- H+ + NADPH + Succinyl-CoA <=> CoA + NADP+ + Succinic semialdehyde in the cytosol. Succinyl-coA reductase (NADPH) (EC 1.2.1.76), encoded by WP_056142598.1.

Nicotinate and nicotinamide metabolism
- H+ + Nicotinate + 5-Phospho-alpha-D-ribose 1-diphosphate <=> Nicotinate D-ribonucleotide + Diphosphate in the cytosol. NAPRTase (rev) (EC 2.4.2.11), encoded by WP_056137262.1.

Channel-type facilitator
- Nitrite [cytosol] <=> Nitrite [extracellular space]. Nitrite transport, extracellular, encoded by WP_056138069.1 or WP_056142180.1 or WP_056146584.1.
- Zinc [extracellular space] => Zinc [cytosol]. Cation Diffusion Facilitator (Cdf) Tcdb:2.A.4.2.3, encoded by WP_019924005.1 or WP_056144246.1.

Other
- H+ + Ammonia <=> Ammonium in the cytosol. Ammomnium proton dissociation, spontaneous (no gene).

NO3 transport
- Nitrate [extracellular space] <=> Nitrate [cytosol]. Nitrate transport, extracellular, encoded by WP_056138069.1 or WP_056146584.1.

Biomass and maintenance functions
- ATP + H2O => ADP + H+ + Phosphate in the cytosol. Nucleoside-triphosphatase (ATP) (EC 3.6.1.15, 3.6.1.3, 3.6.1.5, 3.6.1.8, 3.6.3.1, 3.6.3.10, 3.6.3.11, 3.6.3.12, 3.6.3.14, 3.6.3.15, 3.6.3.16, 3.6.3.17, 3.6.3.18, 3.6.3.19, 3.6.3.2, 3.6.3.20, 3.6.3.21, 3.6.3.22, 3.6.3.23, 3.6.3.24, 3.6.3.25, 3.6.3.26, 3.6.3.27, 3.6.3.28, 3.6.3.29, 3.6.3.3, 3.6.3.30, 3.6.3.31, 3.6.3.32, 3.6.3.33, 3.6.3.34, 3.6.3.35, 3.6.3.36, 3.6.3.37, 3.6.3.38, 3.6.3.39, 3.6.3.4, 3.6.3.40, 3.6.3.41, 3.6.3.42, 3.6.3.43, 3.6.3.44, 3.6.3.46, 3.6.3.47, 3.6.3.48, 3.6.3.49, 3.6.3.5, 3.6.3.50, 3.6.3.51, 3.6.3.52, 3.6.3.53, 3.6.3.54, 3.6.3.6, 3.6.3.7, 3.6.3.8, 3.6.3.9, 3.6.4.1, 3.6.4.10, 3.6.4.11, 3.6.4.12, 3.6.4.13, 3.6.4.2, 3.6.4.3, 3.6.4.4, 3.6.4.5, 3.6.4.6, 3.6.4.7, 3.6.4.8, 3.6.4.9), encoded by WP_056139430.1 or WP_056139661.1.
- ATP + H2O => ADP + H+ + Phosphate in the cytosol. ATP maintenance requirement (EC 3.6.1.15, 3.6.1.3, 3.6.1.5), no gene assigned.

Stickland Reaction
- (S)-3-Methyl-2-oxopentanoate + CoA + 4 H+ + NAD+ => CO2 + 2-methylbutanoyl-CoA + NADH in the cytosol. OIVD2E, no gene assigned.

Aromatic Acid Breakdown
- 5-Carboxy-2-oxohept-3-enedioate + H+ => 2-Hydroxyhepta-2-4-dienedioate + CO2 in the cytosol. OPET decarboxylase, encoded by WP_056137884.1.

D-Arginine and D-ornithine metabolism
- Ornithine => D-Ornithine in the cytosol. ORNR, encoded by WP_056143944.1.

Photorespiration/Glyoxylate Degredation
- H+ + Oxalate => CO2 + Formate in the cytosol. Oxalate decarboxylase (EC 4.1.1.2), encoded by WP_056147080.1.

Porphyrin and chlorophyll metabolism
- Dihydrosirohydrochlorin + NADP+ => H+ + NADPH + Sirohydrochlorin in the cytosol. PC2DHG, encoded by WP_056139166.1.

Gluconeogenesis
- H+ + Lipoamide + Pyruvate => S-Acetyldihydrolipoamide + CO2 in the cytosol. Pyruvate dehydrogenase (lipoamide) (EC 1.2.4.1), encoded by WP_056140990.1.

Aromatic Compounds Degradation, Homogentisate pathway
- O2 + L-Phenylalanine + Tetrahydromonapterin => Dihydromonapterin + H2O + L-Tyrosine in the cytosol. L Phenylalanine tetrahydrobiopterinoxygen oxidoreductase  Tetrahydromonapterin, no gene assigned.

Amino acid metabolism: Proline and Arginine metabolism
- 2-Oxoglutarate + O2 + L-Proline => Trans 4 Hydroxy L proline + CO2 + Succinate in the cytosol. Prolyl 4-hydroxylase (EC 1.14.11.2), encoded by WP_056137885.1.

Translation
- Alpha-D-Ribose 5-phosphate + Uracil => H2O + Pseudouridine 5 phosphate in the cytosol. Pseudouridylate synthase, encoded by WP_056141831.1 or WP_056148323.1.

Pyridoxine Metabolism
- 2 Hydrogen peroxide + Pyridoxamine => 2 H2O + Ammonium + 0.5 O2 + Pyridoxal in the cytosol. Pyridoxal oxidase (EC 1.4.3.5), encoded by WP_056137973.1.

Raffinose Metabolism
- H2O + Raffinose => D-Fructose + Melibiose in the cytosol. Raffinose hydrolyzing enzyme (EC 3.2.1.26), encoded by WP_056147370.1 or WP_056147373.1.

Aminosugar metabolism
- H2O + UDP-N-acetyl-D-glucosamine <=> N-Acetyl-D-mannosamine + H+ + UDP in the cytosol. UDP-N-acetyl-D-glucosamine 2-epimerase (Hydrolysis) (EC 3.2.1.183, 5.1.3.14, 5.1.3.7), no gene assigned.

UREA CYCLE
- H2O + 2 H+ + Urea => CO2 + 2 Ammonium in the cytosol. Urease (EC 3.5.1.5), encoded by WP_056146067.1 or (WP_019919888.1 and WP_019919889.1 and WP_056146074.1) or (WP_019919888.1 and WP_019919889.1 and WP_056145710.1 and WP_056146067.1 and WP_056146069.1 and WP_056146072.1 and WP_056146074.1 and WP_056146077.1).